Cardiolipin Biosynthesis CL(i-13:0/a-15:0/18:2(9Z,11Z)/i-22:0) (SMP0055602, PW056519)

Organism: Homo sapiens
Category: Disease

Summary:
Cardiolipin (CL) is an important component of the inner mitochondrial membrane where it constitutes about 20% of the total lipid composition. It is essential for the optimal function of numerous enzymes that are involved in mitochondrial energy metabolism. (Wikipedia) Cardiolipin biosynthesis occurs mainly in the mitochondria, but there also exists an alternative synthesis route for CDP-diacylglycerol that takes place in the endoplasmic reticulum. This second route may supplement this pathway. All membrane-localized enzymes are coloured dark green in the image. First, dihydroxyacetone phosphate (or glycerone phosphate) from glycolysis is used by the cytosolic enzyme glycerol-3-phosphate dehydrogenase [NAD(+)] to synthesize sn-glycerol 3-phosphate. Second, the mitochondrial outer membrane enzyme glycerol-3-phosphate acyltransferase esterifies an acyl-group to the sn-1 position of sn-glycerol 3-phosphate to form 1-acyl-sn-glycerol 3-phosphate (lysophosphatidic acid or LPA). Third, the enzyme 1-acyl-sn-glycerol-3-phosphate acyltransferase converts LPA into phosphatidic acid (PA or 1,2-diacyl-sn-glycerol 3-phosphate) by esterifying an acyl-group to the sn-2 position of the glycerol backbone. PA is then transferred to the inner mitochondrial membrane to continue cardiolipin synthesis. Fourth, magnesium-dependent phosphatidate cytidylyltransferase catalyzes the conversion of PA into CDP-diacylglycerol. Fifth, CDP-diacylglycerol--glycerol-3-phosphate 3-phosphatidyltransferase synthesizes phosphatidylglycerophosphate (PGP). Sixth, phosphatidylglycerophosphatase and protein-tyrosine phosphatase dephosphorylates PGP to form phosphatidylglycerol (PG). Last, cardiolipin synthase catalyzes the synthesis of cardiolipin by transferring a phosphatidyl group from a second CDP-diacylglycerol to PG. It requires a divalent metal cation cofactor. Newly synthesized cardiolipins undergo remodeling, a process carried out by the enzyme tafazzin. A mutated tafazzin gene disrupts this post-synthetic remodeling and causes Barth syndrome (BTHS), an X-linked human disease (PMID: 16973164). BTHS patients seem to lack acyl specificity and consequently, many potential cardiolipin species can exist (PMID: 16226238).

Reactions and transport:
1. NADH + Dihydroxyacetone phosphate + Hydrogen Ion => NAD + Glycerol 3-phosphate; catalyst: Glycerol-3-phosphate dehydrogenase [NAD(+)], cytoplasmic (GPD1)
2. Isotridecanoyl-CoA + Glycerol 3-phosphate => Coenzyme A + LPA(i-13:0/0:0); catalyst: Glycerol-3-phosphate acyltransferase 1, mitochondrial (GPAM)
3. LPA(i-13:0/0:0) + Anteisopentadecanoyl-CoA => Coenzyme A + PA(i-13:0/a-15:0); catalyst: 1-acyl-sn-glycerol-3-phosphate acyltransferase epsilon (AGPAT5)
4. Cytidine triphosphate + PA(i-13:0/a-15:0) => CDP-DG(i-13:0/a-15:0) + Pyrophosphate; catalyst: Phosphatidate cytidylyltransferase 2 (CDS2); EC 2.7.7.41
5. CDP-DG(i-13:0/a-15:0) + Glycerol 3-phosphate => PGP(i-13:0/a-15:0) + Cytidine monophosphate; catalyst: CDP-diacylglycerol--glycerol-3-phosphate 3-phosphatidyltransferase, mitochondrial (PGS1); EC 2.7.8.5
6. PGP(i-13:0/a-15:0) + Water => PG(i-13:0/a-15:0) + Phosphate; catalyst: Phosphatidylglycerophosphatase and protein-tyrosine phosphatase 1 (PTPMT1)
7. CDP-DG(18:2(9Z,11Z)/i-22:0) + PG(i-13:0/a-15:0) => Cytidine monophosphate + CL(i-13:0/a-15:0/18:2(9Z,11Z)/i-22:0); catalyst: Cardiolipin synthase (CRLS1)

Linked pathways:
Glycolysis via Dihydroxyacetone phosphate

Proteins:
Phosphatidate cytidylyltransferase 2 (CDS2, O95674); Cardiolipin synthase (CRLS1, Q9UJA2); CDP-diacylglycerol--glycerol-3-phosphate 3-phosphatidyltransferase, mitochondrial (PGS1, Q32NB8); Glycerol-3-phosphate acyltransferase 1, mitochondrial (GPAM, Q9HCL2); Glycerol-3-phosphate dehydrogenase [NAD(+)], cytoplasmic (GPD1, P21695); Phosphatidylglycerophosphatase and protein-tyrosine phosphatase 1 (PTPMT1, Q8WUK0); 1-acyl-sn-glycerol-3-phosphate acyltransferase epsilon (AGPAT5, Q9NUQ2)

Metabolites:
Anteisopentadecanoyl-CoA; CDP-DG(18:2(9Z,11Z)/i-22:0); CDP-DG(i-13:0/a-15:0); CL(i-13:0/a-15:0/18:2(9Z,11Z)/i-22:0); Coenzyme A; Cytidine monophosphate; Cytidine triphosphate; Dihydroxyacetone phosphate; Glycerol 3-phosphate; Hydrogen Ion; Isotridecanoyl-CoA; LPA(i-13:0/0:0); NAD; NADH; PA(i-13:0/a-15:0); PG(i-13:0/a-15:0); PGP(i-13:0/a-15:0); Phosphate; Pyrophosphate; Water

References:
PMID 16678169, PMID 21173190, PMID 22409430, PMID 18238778, PMID 16460752, PMID 24549054, PMID 7772607, PMID 14702039, PMID 17974005